Organism: Vibrio fluvialis
Category: Metabolite Pathway / Metabolic
Propagated by homology from SMP0653498

Description
The metabolism of 1-Acyl-sn-glycero-3-phosphoethanolamine compounds represents a tightly coordinated sequence of biosynthetic and degradative processes that connect lipid metabolism with central carbon pathways such as glycolysis. The pathway typically begins with the formation of glycerol 3-phosphate, generated through the NADPH-dependent reduction of dihydroxyacetone phosphate (DHAP) by glycerol-3-phosphate dehydrogenase, linking the lipid pathway to glycolytic intermediates. This glycerol 3-phosphate then serves as a foundational scaffold for phospholipid biosynthesis. In the first acylation step, glycerol-3-phosphate acyltransferase transfers an acyl group from a corresponding acyl-CoA (such as lauroyl-, myristoyl-, or palmitoyl-CoA) to the sn-1 position, producing a lysophosphatidic acid (LysoPA) species. A second acyl chain, typically unsaturated, is added at the sn-2 position by 1-acylglycerol-3-phosphate O-acyltransferase, forming a fully acylated phosphatidic acid (PA). This PA is then activated by CDP-diglyceride synthetase using cytidine triphosphate (CTP) to yield CDP-diacylglycerol (CDP-DG), a key intermediate in the biosynthesis of phospholipids. Through the action of phosphatidylserine synthase, L-serine is incorporated to form phosphatidylserine (PS), which is subsequently decarboxylated by phosphatidylserine decarboxylase to produce phosphatidylethanolamine (PE). This PE can then undergo N-acylation of its ethanolamine headgroup, catalyzed by phospholipase A1, which transfers an additional acyl group (often saturated) from an acyl-CoA to form 1-Acyl-sn-glycero-3-phosphoethanolamine (N-acyl-PE). At this point, the N-acyl-PE molecule may function as a membrane-associated signaling or structural lipid. However, it can also be routed back into central metabolism. Glycerophosphoryl diester phosphodiesterase hydrolyzes the compound to yield 1-acyl-sn-glycerol 3-phosphate, ethanolamine, and a proton. The liberated ethanolamine is further catabolized by ethanolamine ammonia-lyase, which converts it into acetaldehyde and ammonia. Acetaldehyde is then oxidized by acetaldehyde dehydrogenase in the presence of NAD⁺ and Coenzyme A to form acetyl-CoA, a core metabolic intermediate that feeds directly into the TCA cycle or glycolysis via the acetyl-CoA.

Pathway: 1-Acyl-sn-glycero-3-phosphoglycerol (N-C14:1) metabolism (SMP0700059)